KEGG-3 (Salb-GEM): Valine, leucine and isoleucine degradation
Organism: Streptomyces albus J1074
38 reactions and 65 genes.

reaction | equation | compartment | EC | gene rule | PMID
2-Methyl-3-oxopropanoate:NAD+ oxidoreductase (CoA-propanoylating) | NAD+ + CoA + 2-Methyl-3-oxopropanoate → NADH + CO2 + H+ + Propanoyl-CoA | system | 1.2.1.27 | WP_003948136.1 or WP_015506714.1 | -
acetyl-CoA:propanoyl-CoA 2-C-acetyltransferase; | Acetyl-CoA + Propanoyl-CoA ⇌ CoA + 2-Methylacetoacetyl-CoA | system | 2.3.1.9, 2.3.1.16 | WP_003950907.1 or WP_003950198.1 or WP_003952132.1 or WP_003950367.1 or WP_003951579.1 | -
(2S,3S)-3-hydroxy-2-methylbutanoyl-CoA:NAD+ oxidoreductase | NAD+ + (2S,3S)-3-Hydroxy-2-methylbutanoyl-CoA ⇌ NADH + H+ + 2-Methylacetoacetyl-CoA | system | 1.1.1.35, 1.1.1.178 | WP_015506806.1 or WP_003952055.1 or WP_003951578.1 | -
propanoyl-CoA:carbon-dioxide ligase (ADP-forming) | ATP + Propanoyl-CoA + HCO3- ⇌ ADP + Orthophosphate + (S)-Methylmalonyl-CoA | system | 6.4.1.3 | WP_003948167.1 or WP_015507331.1 or WP_003948354.1 or WP_003948349.1 or WP_003951066.1 or WP_003948166.1 | -
Methylmalonyl-CoA epimerase | (R)-Methylmalonyl-CoA ⇌ (S)-Methylmalonyl-CoA | system | 5.1.99.1 | WP_003950906.1 | -
L-leucine:NAD+ oxidoreductase (deaminating) | H2O + NAD+ + L-Leucine ⇌ NADH + Ammonia + H+ + 4-Methyl-2-oxopentanoate | system | 1.4.1.9 | WP_003949539.1 | -
L-Leucine:2-oxoglutarate aminotransferase | 2-Oxoglutarate + L-Leucine ⇌ L-Glutamate + 4-Methyl-2-oxopentanoate | system | 2.6.1.6, 2.6.1.42, 2.6.1.67 | WP_003951042.1 | -
L-Valine:2-oxoglutarate aminotransferase | 2-Oxoglutarate + L-Valine ⇌ L-Glutamate + 3-Methyl-2-oxobutanoic acid | system | 2.6.1.6, 2.6.1.42 | WP_003951042.1 | -
L-Isoleucine:2-oxoglutarate aminotransferase | 2-Oxoglutarate + L-Isoleucine ⇌ L-Glutamate + (S)-3-Methyl-2-oxopentanoic acid | system | 2.6.1.42 | WP_003951042.1 | -
L-3-amino-isobutanoate:2-oxoglutarate aminotransferase | 2-Oxoglutarate + L-3-Aminoisobutanoate ⇌ L-Glutamate + (S)-Methylmalonate semialdehyde | system | 2.6.1.22 | WP_003951167.1 | -
(S)-Methylmalonate semialdehyde:NAD+ oxidoreductase | H2O + NAD+ + (S)-Methylmalonate semialdehyde → NADH + H+ + Methylmalonate | system | 1.2.1.3 | WP_003948365.1 or WP_003951158.1 or WP_008410350.1 or WP_008409424.1 or WP_008410488.1 or WP_003951987.1 | -
methylmalonate:CoA ligase (AMP-forming) | ATP + CoA + Methylmalonate → Diphosphate + AMP + (R)-Methylmalonyl-CoA | system | 6.2.1.- | WP_015507662.1 or WP_041826607.1 or WP_003949719.1 | -
(R)-Methylmalonyl-CoA CoA-carbonylmutase | (R)-Methylmalonyl-CoA ⇌ Succinyl-CoA | system | 5.4.99.2 | WP_003947711.1 or WP_003950928.1 or WP_003948512.1 | -
L-Alanine:3-oxopropanoate aminotransferase | L-Alanine + (S)-Methylmalonate semialdehyde ⇌ Pyruvate + L-3-Aminoisobutanoate | system | 2.6.1.18 | WP_003951150.1 | -
3-Hydroxy-2-methylpropanoate:NAD+ oxidoreductase | NAD+ + (S)-3-Hydroxyisobutyrate ⇌ NADH + H+ + (S)-Methylmalonate semialdehyde | system | 1.1.1.31, 1.1.1.35 | WP_015506713.1 or WP_003951707.1 or WP_015506806.1 or WP_003952055.1 or WP_003951578.1 | -
rxn07434 | Thiamin diphosphate + (S)-3-Methyl-2-oxopentanoic acid → CO2 + 2-Methyl-1-hydroxybutyl-ThPP | system | 1.2.4.4 | WP_015507559.1 or WP_003949324.1 or WP_003949323.1 or WP_003949310.1 | -
rxn07435 | Enzyme N6-(lipoyl)lysine + 2-Methyl-1-hydroxybutyl-ThPP → Thiamin diphosphate + [Dihydrolipoyllysine-residue (2-methylpropanoyl)transferase] S-(2-methylbutanoyl)dihydrolipoyllysine | system | 1.2.4.4 | WP_015507559.1 or WP_003949324.1 or WP_003949323.1 or WP_003949310.1 | -
rxn07430 | Thiamin diphosphate + 3-Methyl-2-oxobutanoic acid → CO2 + 2-Methyl-1-hydroxypropyl-ThPP | system | 1.2.4.4 | WP_015507559.1 or WP_003949324.1 or WP_003949323.1 or WP_003949310.1 | -
rxn07431 | Enzyme N6-(lipoyl)lysine + 2-Methyl-1-hydroxypropyl-ThPP → Thiamin diphosphate + [Dihydrolipoyllysine-residue (2-methylpropanoyl)transferase] S-(2-methylpropanoyl)dihydrolipoyllysine | system | 1.2.4.4 | WP_015507559.1 or WP_003949324.1 or WP_003949323.1 or WP_003949310.1 | -
rxn07432 | Thiamin diphosphate + 4-Methyl-2-oxopentanoate → CO2 + 3-Methyl-1-hydroxybutyl-ThPP | system | 1.2.4.4 | WP_015507559.1 or WP_003949324.1 or WP_003949323.1 or WP_003949310.1 | -
rxn07433 | Enzyme N6-(lipoyl)lysine + 3-Methyl-1-hydroxybutyl-ThPP → Thiamin diphosphate + [Dihydrolipoyllysine-residue (2-methylpropanoyl)transferase] S-(3-methylbutanoyl)dihydrolipoyllysine | system | 1.2.4.4 | WP_015507559.1 or WP_003949324.1 or WP_003949323.1 or WP_003949310.1 | -
3-methylbutanoyl-CoA:enzyme N6-(dihydrolipoyl)lysine S-(3-methylbutanoyl)transferase | 3-Methylbutanoyl-CoA + Enzyme N6-(dihydrolipoyl)lysine ⇌ CoA + [Dihydrolipoyllysine-residue (2-methylpropanoyl)transferase] S-(3-methylbutanoyl)dihydrolipoyllysine | system | 2.3.1.168 | WP_003947676.1 or WP_015507560.1 or WP_015507555.1 | -
2-methylpropanoyl-CoA:enzyme N6-(dihydrolipoyl)lysine S-(2-methylpropanoyl)transferase | 2-Methylpropanoyl-CoA + Enzyme N6-(dihydrolipoyl)lysine ⇌ CoA + [Dihydrolipoyllysine-residue (2-methylpropanoyl)transferase] S-(2-methylpropanoyl)dihydrolipoyllysine | system | 2.3.1.168 | WP_003947676.1 or WP_015507560.1 or WP_015507555.1 | -
(S)-2-methylbutanoyl-CoA:enzyme N6-(dihydrolipoyl)lysine S-(2-methylbutanoyl)transferase | Enzyme N6-(dihydrolipoyl)lysine + (S)-2-Methylbutanoyl-CoA ⇌ CoA + [Dihydrolipoyllysine-residue (2-methylpropanoyl)transferase] S-(2-methylbutanoyl)dihydrolipoyllysine | system | 2.3.1.168 | WP_003947676.1 or WP_015507560.1 or WP_015507555.1 | -
L-valine:NAD+ oxidoreductase(deaminating) | H2O + NAD+ + L-Valine ⇌ NADH + Ammonia + H+ + 3-Methyl-2-oxobutanoic acid | system | 1.4.1.9, 1.4.1.23 | WP_003949539.1 | -
(S)-3-hydroxy-3-methylglutaryl-CoA acetoacetate-lyase (acetyl-CoA-forming) | (S)-3-Hydroxy-3-methylglutaryl-CoA ⇌ Acetyl-CoA + Acetoacetate | system | 4.1.3.4 | WP_003948168.1 | -
Acetyl-CoA:acetyl-CoA C-acetyltransferase | 2 Acetyl-CoA ⇌ CoA + Acetoacetyl-CoA | system | 2.3.1.9 | WP_003950907.1 or WP_003950198.1 or WP_003952132.1 or WP_003950367.1 or WP_008404371.1 | -
Acetoacetate:CoA ligase (AMP-forming) | ATP + CoA + Acetoacetate → Diphosphate + AMP + Acetoacetyl-CoA | system | 6.2.1.16 | WP_003946941.1 | -
(S)-3-Hydroxy-3-methylglutaryl-CoA hydro-lyase (trans-3-methylglutaconyl-CoA-forming) | (S)-3-Hydroxy-3-methylglutaryl-CoA ⇌ H2O + 3-Methylglutaconyl-CoA | system | 4.2.1.18 | WP_003950965.1 or WP_003950078.1 | -
3-Methylcrotonoyl-CoA:carbon-dioxide ligase (ADP-forming) | ATP + HCO3- + 3-Methylcrotonyl-CoA ⇌ ADP + Orthophosphate + 3-Methylglutaconyl-CoA | system | 6.4.1.4 | WP_003948167.1 or WP_015507331.1 or WP_003948166.1 | -
2-methylpropanoyl-CoA:(acceptor) 2,3-oxidoreductase | Acceptor + 2-Methylpropanoyl-CoA ⇌ Reduced acceptor + 2-Methylprop-2-enoyl-CoA | system | 1.3.8.1, 1.3.8.7, 1.3.99.12, 1.3.99.- | WP_003950402.1 or WP_003948169.1 or WP_010640555.1 or WP_015508183.1 or WP_003951892.1 or WP_003952195.1 or WP_003948164.1 or WP_003952053.1 or WP_003947252.1 | -
(S)-2-methylbutanoyl-CoA:acceptor 2,3-oxidoreductase | Acceptor + (S)-2-Methylbutanoyl-CoA ⇌ Reduced acceptor + 2-Methylbut-2-enoyl-CoA | system | 1.3.8.1, 1.3.8.7, 1.3.99.12 | WP_003950402.1 or WP_003948169.1 or WP_010640555.1 or WP_015508183.1 or WP_003951892.1 or WP_003952195.1 or WP_003948164.1 or WP_003952053.1 or WP_003947252.1 | -
(2S,3S)-3-Hydroxy-2-methylbutanoyl-CoA hydro-liase | (2S,3S)-3-Hydroxy-2-methylbutanoyl-CoA ⇌ H2O + 2-Methylbut-2-enoyl-CoA | system | 4.2.1.17 | WP_015506806.1 or WP_003952055.1 or WP_003951578.1 or WP_015506712.1 or WP_003948346.1 or WP_003950683.1 or WP_003950965.1 or WP_003950197.1 or WP_003952017.1 or WP_003952196.1 or WP_003950078.1 | -
(S)-3-Hydroxyisobutyryl-CoA hydro-lyase | H2O + 2-Methylprop-2-enoyl-CoA ⇌ (S)-3-Hydroxyisobutyryl-CoA | system | 4.2.1.17 | WP_015506806.1 or WP_003952055.1 or WP_003951578.1 or WP_015506712.1 or WP_003948346.1 or WP_003950683.1 or WP_003950965.1 or WP_003950197.1 or WP_003952017.1 or WP_003952196.1 or WP_003950078.1 | -
(S)-3-Hydroxyisobutyryl-CoA hydrolase | H2O + (S)-3-Hydroxyisobutyryl-CoA ⇌ CoA + (S)-3-Hydroxyisobutyrate | system | 3.1.2.4 | WP_003952017.1 or WP_003952196.1 | -
3-methylbutanoyl-CoA:electron-transfer flavoprotein 2,3-oxidoreductase | FAD + 3-Methylbutanoyl-CoA ⇌ FADH2 + 3-Methylcrotonyl-CoA | system | 1.3.8.4, 1.3.8.7 | WP_003950402.1 or WP_003948169.1 or WP_010640555.1 or WP_015508183.1 or WP_003951892.1 or WP_003952195.1 or WP_003948164.1 or WP_003952053.1 or WP_003947252.1 | -
3-hydroxyisovaleryl-CoA hydro-lyase | 3-Hydroxyisovaleryl-CoA ⇌ H2O + 3-Methylcrotonyl-CoA | system | 4.2.1.17 | WP_015506806.1 or WP_003952055.1 or WP_003951578.1 or WP_015506712.1 or WP_003948346.1 or WP_003950683.1 or WP_003950965.1 or WP_003950197.1 or WP_003952017.1 or WP_003952196.1 or WP_003950078.1 | -
enzyme N6-(dihydrolipoyl)lysine:NAD+ oxidoreductase | NAD+ + Enzyme N6-(dihydrolipoyl)lysine ⇌ NADH + H+ + Enzyme N6-(lipoyl)lysine | system | 1.8.1.4 | WP_003951668.1 or WP_008411127.1 or WP_003947675.1 | -

Genes: WP_003950907.1, WP_003950198.1, WP_003952132.1, WP_003950367.1, WP_008404371.1, WP_003947711.1, WP_003950928.1, WP_003948512.1, WP_003948136.1, WP_015506714.1, WP_003951579.1, WP_003949539.1, WP_003951042.1, WP_003946941.1, WP_003948168.1, WP_003948167.1, WP_015507331.1, WP_003948354.1, WP_003948349.1, WP_003951066.1, WP_003948166.1, WP_003950965.1, WP_003950078.1, WP_003950402.1, WP_003948169.1, WP_010640555.1, WP_015508183.1, WP_003951892.1, WP_003952195.1, WP_003948164.1, WP_003952053.1, WP_003947252.1, WP_003947676.1, WP_015507560.1, WP_015507555.1, WP_003950906.1, WP_015507662.1, WP_041826607.1, WP_003949719.1, WP_003948365.1, WP_003951158.1, WP_008410350.1, WP_008409424.1, WP_008410488.1, WP_003951987.1, WP_015506806.1, WP_003952055.1, WP_003951578.1, WP_015506712.1, WP_003948346.1, WP_003950683.1, WP_003950197.1, WP_003952017.1, WP_003952196.1, WP_003951150.1, WP_003951167.1, WP_015506713.1, WP_003951707.1, WP_015507559.1, WP_003949324.1, WP_003949323.1, WP_003949310.1, WP_003951668.1, WP_008411127.1, WP_003947675.1